TCA cycle I (prokaryotic) in an organism or community that the file does not name
Subsystem of GCA_900637515.1 (dienerlab/2026_strain_course), a genome-scale metabolic model of an organism or community that the file does not name. It holds 9 reactions and 4 genes.

reaction | equation | compartment | EC | gene rule | PMID
rxn00799_c0: (S)-malate hydro-lyase (fumarate-forming) | L-Malate <-> H2O + Fumarate | cytosol | 4.2.1.2 | LR134375_1_1553 or LR134375_1_1745 | -
rxn08527_c0: fumarate reductase | Fumarate + Menaquinol 8 -> Succinate + Menaquinone 8 | cytosol | 1.3.5.1 | LR134375_1_1789 | -
rxn09272_c0: fumarate reductase complex (i.e. FRD, involved in anaerobic respiration, repressed in aerobic respiration) | Succinate + Ubiquinone-8 -> Fumarate + Ubiquinol-8 | cytosol | 1.3.5.1 | LR134375_1_1789 | -
rxn08528_c0: fumarate reductase | Fumarate + 2-Demethylmenaquinol 8 -> Succinate + 2-Demethylmenaquinone 8 | cytosol | 1.3.5.1 | LR134375_1_1789 | -
rxn09417_c0: Succinic dehydrogenase | Succinate + Ubiquinone-6 -> Fumarate + Ubiquinol-6 | cytosol | 1.3.5.1 | LR134375_1_1789 | -
rxn10619_c0: fumarate reductase | Fumarate + Menaquinol6 -> Succinate + Menaquinone6 | cytosol | 1.3.5.1 | LR134375_1_1789 | -
rxn13706_c0: succinate dehydrogenase (menaquinol 7:0 proton) | Fumarate [cytosol] + mql7 [extracellular space] <-> Succinate [cytosol] + Menaquinone 7 [extracellular space] | several | 1.3.5.1 | LR134375_1_1789 | -
rxn13707_c0: succinate dehydrogenase (methylmenaquinol 7: 0proton) | Fumarate [cytosol] + methymenaquinol 7 [extracellular space] -> Succinate [cytosol] + methylmenaquinone 7 [extracellular space] | several | 1.3.5.1 | LR134375_1_1789 | -
rxn08094_c0: 2-Oxoglutarate dehydrogenase complex | NAD + 2-Oxoglutarate + CoA -> CO2 + NADH + Succinyl-CoA | cytosol | 1.8.1.4 | LR134375_1_428 | -

Genes: LR134375_1_1553, LR134375_1_1745, LR134375_1_428, LR134375_1_1789